Path2Models BMID000000140740: Naphthalene degradation
Organism: Burkholderia mallei (strain NCTC 10229)
16 reactions and 9 genes.
The model assigns no subsystems; reactions are grouped by the KEGG pathway of their KEGG reaction, so a group may be only a fragment of its pathway. Arrows are two-way because the pipeline did not curate directions.

- H2O + NADP(+) + 2,5-dihydroxybenzoate <=> H(+) + salicylate + dioxygen + NADPH in the intracellular. salicylate,NADPH:oxygen oxidoreductase (5-hydroxylating) (EC 1.14.13.-), encoded by BMA10229_1311 or BMA10229_1891 or BMA10229_A2488.
- H2O + (1-naphthyl)methanol + NAD(+) <=> H(+) + NADH(2-) + dioxygen + 1-methylnaphthalene in the intracellular. R06916 (EC 1.14.13.-), encoded by BMA10229_1311 or BMA10229_1891 or BMA10229_A2488.
- H2O + 3-methylsalicylaldehyde + NAD(+) <=> H(+) + H(+) + NADH(2-) + 3-methylsalicylate in the intracellular. R06914 (EC 1.2.1.-), encoded by BMA10229_1588 or BMA10229_2217.
- H(+) + NADH(2-) + 1-naphthaldehyde <=> (1-naphthyl)methanol + NAD(+) in the intracellular. 1-hydroxymethylnaphthalene:NAD+ oxidoreductase (EC 1.1.1.1), encoded by BMA10229_A2456.
- H2O + (2-naphthyl)methanol + NAD(+) <=> H(+) + NADH(2-) + dioxygen + 2-methylnaphthalene in the intracellular. R06926 (EC 1.14.13.-), encoded by BMA10229_1311 or BMA10229_1891 or BMA10229_A2488.
- H(+) + NADH(2-) + 2-naphthaldehyde <=> (2-naphthyl)methanol + NAD(+) in the intracellular. (2-naphthyl)methanol:NAD+ oxidoreductase (EC 1.1.1.1, 1.1.1.90), encoded by BMA10229_A2456.
- H2O + 2-naphthaldehyde + NAD(+) <=> H(+) + H(+) + NADH(2-) + 2-naphthoate in the intracellular. R06928 (EC 1.2.1.-), encoded by BMA10229_1588 or BMA10229_2217.
- H2O + 4-hydroxymethylsalicylaldehyde + NAD(+) <=> H(+) + H(+) + NADH(2-) + 4-Hydroxymethylsalicylate in the intracellular. R06935 (EC 1.2.1.-), encoded by BMA10229_1588 or BMA10229_2217.
- H2O + 1-naphthaldehyde + NAD(+) <=> H(+) + H(+) + NADH(2-) + 1-naphthoate in the intracellular. R06918 (EC 1.2.1.-), encoded by BMA10229_1588 or BMA10229_2217.
- H2O + NAD(+) + 2,5-dihydroxybenzoate <=> H(+) + NADH(2-) + salicylate + dioxygen in the intracellular. R07709 (EC 1.14.13.-), encoded by BMA10229_1311 or BMA10229_1891 or BMA10229_A2488.
- H(+) + NADH(2-) + naphthalene + dioxygen <=> (1R,2S)-1,2-dihydronaphthalene-1,2-diol + NAD(+) in the intracellular. naphthalene,NADH:oxygen oxidoreductase (1,2-hydroxylating) (EC 1.14.12.12), encoded by MetaCyc_GJI8_4005_MONOMER.
- H(+) + NADH(2-) + naphthalene-1,2-diol <=> (1R,2S)-1,2-dihydronaphthalene-1,2-diol + NAD(+) in the intracellular. cis-1,2-dihydronaphthalene-1,2-diol:NAD+ 1,2-oxidoreductase (EC 1.3.1.29), no gene assigned.
- 2 H(+) + NADH(2-) + salicylate <=> salicylaldehyde + H2O + NAD(+) in the intracellular. salicylaldehyde:NAD+ oxidoreductase (EC 1.2.1.-, 1.2.1.65), encoded by MetaCyc_GJI8_2481_MONOMER.
- H2O + (3E)-4-(2-hydroxyphenyl)-2-oxobut-3-enoate <=> salicylaldehyde + pyruvate in the intracellular. (3E)-4-(2-hydroxyphenyl)-2-oxobut-3-enoate hydro-lyase (EC 4.1.2.45), no gene assigned.
- H(+) + 2-hydroxychromene-2-carboxylate <=> dioxygen + naphthalene-1,2-diol in the intracellular. naphthalene-1,2-diol:oxygen oxidoreductase (EC 1.13.11.56), no gene assigned.
- 2-hydroxychromene-2-carboxylate <=> (3E)-4-(2-hydroxyphenyl)-2-oxobut-3-enoate in the intracellular. 2-hydroxy-2H-chromene-2-carboxylate---(3E)-4-(2-hydroxyphenyl)-2-oxobut-3-enoate isomerase (EC 5.99.1.4), encoded by MetaCyc_GJI8_2235_MONOMER.